One subsystem of AGORA2 Enterococcus durans ATCC 6056, a genome-scale metabolic model of Enterococcus durans ATCC 6056, version 2.01: 12 reactions and 10 genes.

- dCMP + H2O + H+ → dUMP + Ammonium in the cytosol. dCMP deaminase irreversible, encoded by g.29871.CDS.2587.
- dCTP + 2 H2O → dUMP + Ammonium + Diphosphate in the cytosol. dCTP aminohydrolase (dUMP-forming), encoded by g.29871.CDS.906.
- Deoxycytidine + H2O + H+ → Deoxyuridine + Ammonium in the cytosol. Deoxycytidine Deaminase (EC 3.5.4.5), encoded by g.29871.CDS.906 or g.29871.CDS.610.
- (S)-dihydroorotate + NAD+ → H+ + NADH + Orotate in the cytosol. NAD dependent dihydoorotic acid dehydrogenase, encoded by 1140001.4.2345_11.peg or 1140001.4.2346_10.peg.
- 5,6-dihydrouracil + H2O → N-carbamoyl-beta-alaninate + H+ in the cytosol. Dihydropyrimidinase (5, 6-Dihydrouracil) (EC 3.5.2.2), encoded by g.29871.CDS.155.
- dUTP + H2O → dUMP + H+ + Diphosphate in the cytosol. DUTP Diphosphatase (EC 3.6.1.-, 3.6.1.23, 3.6.1.9), encoded by g.29871.CDS.2756 or g.29871.CDS.2288.
- 5,6-dihydrouracil + NAD+ → H+ + NADH + uracil in the cytosol. 5, 6-Dihydrouracil:NAD+ Oxidoreductase (EC 1.3.1.1), encoded by g.29871.CDS.1382.
- phosphate + Uridine ⇌ alpha-D-Ribose 1-phosphate + uracil in the cytosol. Pyrimidine-Nucleoside Phosphorylase (Uracil) (EC 2.4.2.2, 2.4.2.3), encoded by g.29871.CDS.768.
- cytosine + alpha-D-Ribose 1-phosphate ⇌ Cytidine + phosphate in the cytosol. pyrimidine nucleoside phosphorylase cytosine (EC 2.4.2.2), encoded by g.29871.CDS.768.
- Cytidine + H2O + H+ → Ammonium + Uridine in the cytosol. Cytidine Deaminase (EC 3.5.4.5), encoded by g.29871.CDS.906 or g.29871.CDS.610.
- H+ + NADH + Thymine → 5,6-dihydrothymine + NAD+ in the cytosol. 5, 6-Dihydrothymine:NAD+ Oxidoreductase (EC 1.3.1.1), encoded by g.29871.CDS.1382.
- 5,6-dihydrothymine + H2O → 3-Ureidoisobutyrate + H+ in the cytosol. Dihydropyrimidinase (Dihydrothymine) (EC 3.5.2.2), encoded by g.29871.CDS.155.

Subsystem: Pyrimidine catabolism